Bacterial chemotaxis - Buchnera aphidicola TLW03 (Acyrthosiphon pisum)
KEGG pathway bup02030
Organism: Buchnera aphidicola TLW03 (Acyrthosiphon pisum) (Prokaryotes > Bacteria > Enterobacteria > Buchnera)
Genes are placed on KEGG's reference pathway by orthology. The organism may not use every step.
Class: Cellular Processes > Cell motility

Chemotaxis is the process by which cells sense chemical gradients in their environment and then move towards more favorable conditions. In chemotaxis, events at the receptors control autophosphorylation of the CheA histidine kinase, and the phosphohistidine is the substrate for the response regulator CheY, which catalyzes the transfer of the phosphoryl group to a conserved aspartate. The resulting CheY-P can interact with the switch mechanism in the motor. This interaction causes a change in behavior, such as in direction or speed of rotation of flagella.

Genes
* CWQ_00370: flagellar motor switch protein FliG [K02410]
* CWQ_00400: flagellar motor switch protein FliM [K02416]
* CWQ_00405: flagellar motor switch protein FliN [K02417]
